1,3-propanediol biosynthesis (engineered) in an organism or community that the file does not name
Subsystem of GCF_000203855.3_ASM20385v3_genomic (zimmmermann-kogadeeva-group/GEMsembler), a genome-scale metabolic model of an organism or community that the file does not name. It holds 28 reactions and 6 genes.

1. ATP:D-glucose 6-phosphotransferase, EC 2.7.1.1, 2.7.1.2
   D-Glucose + ATP => H+ + ADP + D-glucose-6-phosphate  (cytosol)
   Genes: NC_004567.2_1438520_1439452

2. D-glucose-6-phosphate aldose-ketose-isomerase, EC 5.3.1.9
   D-glucose-6-phosphate <=> D-fructose-6-phosphate  (cytosol)
   Genes: NC_004567.2_2234935_2233625

3. ATP:D-fructose-6-phosphate 1-phosphotransferase, EC 2.7.1.11
   ATP + D-fructose-6-phosphate => H+ + ADP + D-fructose-1,6-bisphosphate  (cytosol)
   Genes: NC_004567.2_1714614_1713658

4. D-fructose-1,6-bisphosphate D-glyceraldehyde-3-phosphate-lyase (glycerone-phosphate-forming), EC 4.1.2.13, 4.1.2.7
   D-fructose-1,6-bisphosphate <=> Glycerone-phosphate + Glyceraldehyde3-phosphate  (cytosol)
   Genes: NC_004567.2_301990_302832

5. sn-Glycerol-3-phosphate:NAD+ 2-oxidoreductase, EC 1.1.1.8
   H+ + NADH + Glycerone-phosphate => NAD + Glycerol-3-phosphate  (cytosol)
   Genes: NC_004567.2_690726_691721

6. Sedoheptulose 1,7-bisphosphate D-glyceraldehyde-3-phosphate-lyase, EC 4.1.2.13, 4.1.2.7
   Sedoheptulose 1,7-bisphosphate <=> Glycerone-phosphate + D-Erythrose4-phosphate  (cytosol)
   Genes: NC_004567.2_301990_302832

7. D-Fructose 1-phosphate D-glyceraldehyde-3-phosphate-lyase, EC 4.1.2.13, 4.1.2.7
   D-fructose-1-phosphate <=> Glycerone-phosphate + D-Glyceraldehyde  (cytosol)
   Genes: NC_004567.2_301990_302832

8. beta-D-fructose-1,6-bisphosphate D-glyceraldehyde-3-phosphate-lyase (glycerone-phosphate-forming), EC 4.1.2.13, 4.1.2.7
   1,6-di-O-phosphonato-beta-D-fructofuranose <=> Glycerone-phosphate + Glyceraldehyde3-phosphate  (cytosol)
   Genes: NC_004567.2_301990_302832

9. CTP:D-fructose-6-phosphate 1-phosphotransferase, EC 2.7.1.11
   CTP + D-fructose-6-phosphate => H+ + CDP + D-fructose-1,6-bisphosphate  (cytosol)
   Genes: NC_004567.2_1714614_1713658

10. UTP:D-fructose-6-phosphate 1-phosphotransferase, EC 2.7.1.11
   UTP + D-fructose-6-phosphate => H+ + UDP + D-fructose-1,6-bisphosphate  (cytosol)
   Genes: NC_004567.2_1714614_1713658

11. ITP:D-fructose-6-phosphate 1-phosphotransferase, EC 2.7.1.11
   ITP + D-fructose-6-phosphate => H+ + IDP + D-fructose-1,6-bisphosphate  (cytosol)
   Genes: NC_004567.2_1714614_1713658

12. beta-D-Glucose 6-phosphate ketol-isomerase, EC 5.3.1.9
   beta-D-Glucose 6-phosphate <=> D-fructose-6-phosphate  (cytosol)
   Genes: NC_004567.2_2234935_2233625

13. alpha-D-Glucose 6-phosphate ketol-isomerase, EC 5.3.1.9
   D-glucose-6-phosphate <=> beta-D-Glucose 6-phosphate  (cytosol)
   Genes: NC_004567.2_2234935_2233625

14. ATP:beta-D-glucose 6-phosphotransferase, EC 2.7.1.1, 2.7.1.2
   beta-D-Glucose + ATP => H+ + ADP + beta-D-Glucose 6-phosphate  (cytosol)
   Genes: NC_004567.2_1438520_1439452

15. ATP:Sedoheptulose 7-phosphate 1-phosphotransferase, EC 2.7.1.11
   ATP + Sedoheptulose7-phosphate => H+ + ADP + Sedoheptulose 1,7-bisphosphate  (cytosol)
   Genes: NC_004567.2_1714614_1713658

16. CTP:Sedoheptulose 7-phosphate 1-phosphotransferase, EC 2.7.1.11
   CTP + Sedoheptulose7-phosphate => H+ + CDP + Sedoheptulose 1,7-bisphosphate  (cytosol)
   Genes: NC_004567.2_1714614_1713658

17. UTP:Sedoheptulose 7-phosphate 1-phosphotransferase, EC 2.7.1.11
   UTP + Sedoheptulose7-phosphate => H+ + UDP + Sedoheptulose 1,7-bisphosphate  (cytosol)
   Genes: NC_004567.2_1714614_1713658

18. ITP:Sedoheptulose 7-phosphate 1-phosphotransferase, EC 2.7.1.11
   ITP + Sedoheptulose7-phosphate => H+ + IDP + Sedoheptulose 1,7-bisphosphate  (cytosol)
   Genes: NC_004567.2_1714614_1713658

19. ATP:D-tagatose-6-phosphate 1-phosphotransferase, EC 2.7.1.11
   ATP + D-Tagatose 6-phosphate => H+ + ADP + D-Tagatose 1,6-biphosphate  (cytosol)
   Genes: NC_004567.2_1714614_1713658 or NC_004567.2_1888846_1889754

20. CTP:D-Tagatose 6-phosphate 1-phosphotransferase, EC 2.7.1.11
   CTP + D-Tagatose 6-phosphate => H+ + CDP + D-Tagatose 1,6-biphosphate  (cytosol)
   Genes: NC_004567.2_1714614_1713658

21. UTP:D-Tagatose 6-phosphate 1-phosphotransferase, EC 2.7.1.11
   UTP + D-Tagatose 6-phosphate => H+ + UDP + D-Tagatose 1,6-biphosphate  (cytosol)
   Genes: NC_004567.2_1714614_1713658

22. ITP:D-Tagatose 6-phosphate 1-phosphotransferase, EC 2.7.1.11
   ITP + D-Tagatose 6-phosphate => H+ + IDP + D-Tagatose 1,6-biphosphate  (cytosol)
   Genes: NC_004567.2_1714614_1713658

23. ATP:alpha-D-glucose 6-phosphotransferase, EC 2.7.1.1, 2.7.1.2
   ATP + ALPHA-D-GLUCOSE => H+ + ADP + 6-O-phosphonato-alpha-D-glucopyranose  (cytosol)
   Genes: NC_004567.2_1438520_1439452

24. alpha-D-Glucose 6-phosphate ketol-isomerase, EC 5.3.1.9
   6-O-phosphonato-alpha-D-glucopyranose <=> 6-O-phosphonato-beta-D-fructofuranose  (cytosol)
   Genes: NC_004567.2_2234935_2233625

25. CTP:D-fructose-6-phosphate 1-phosphotransferase, EC 2.7.1.11
   CTP + 6-O-phosphonato-beta-D-fructofuranose => H+ + CDP + 1,6-di-O-phosphonato-beta-D-fructofuranose  (cytosol)
   Genes: NC_004567.2_1714614_1713658

26. UTP:D-fructose-6-phosphate 1-phosphotransferase, EC 2.7.1.11
   UTP + 6-O-phosphonato-beta-D-fructofuranose => H+ + UDP + 1,6-di-O-phosphonato-beta-D-fructofuranose  (cytosol)
   Genes: NC_004567.2_1714614_1713658

27. ITP:D-fructose-6-phosphate 1-phosphotransferase, EC 2.7.1.11
   ITP + 6-O-phosphonato-beta-D-fructofuranose => H+ + IDP + 1,6-di-O-phosphonato-beta-D-fructofuranose  (cytosol)
   Genes: NC_004567.2_1714614_1713658

28. ATP:D-fructose-6-phosphate 1-phosphotransferase, EC 2.7.1.11
   ATP + 6-O-phosphonato-beta-D-fructofuranose => H+ + ADP + 1,6-di-O-phosphonato-beta-D-fructofuranose  (cytosol)
   Genes: NC_004567.2_1714614_1713658